Metabolic pathways - Halorarum halophilum (part 6 of 6)
KEGG pathway halg01100
Organism: Halorarum halophilum (Prokaryotes > Archaea > Methanobacteriota > Halorarum)
Genes are placed on KEGG's reference pathway by orthology. The organism may not use every step.

Further reactions:
* Indole <=> L-Tryptophan. L-Tryptophan + H2O <=> Indole + Pyruvate + Ammonia (R00673, EC 4.1.99.1). Catalysed by tryptophanase: HUG10_12270.
* Indole <=> L-Tryptophan. L-Serine + Indole <=> L-Tryptophan + H2O (R00674, EC 4.2.1.20). Catalysed by tryptophan synthase alpha chain: HUG10_01090; tryptophan synthase beta chain: trpB.
* D-Gluconic acid <=> D-Glucono-1,5-lactone. D-Glucono-1,5-lactone + H2O <=> D-Gluconic acid (R01519, EC 3.1.1.17). Catalysed by gluconolactonase: HUG10_07195, HUG10_15520.
* D-Glucono-1,5-lactone <=> D-Glucose. D-Glucose + Quinone <=> D-Glucono-1,5-lactone + Hydroquinone (R00305, EC 1.1.5.9). Catalysed by glucose dehydrogenase: HUG10_00835.
* D-Glucono-1,5-lactone <=> beta-D-Glucose. beta-D-Glucose + NAD+ <=> D-Glucono-1,5-lactone + NADH + H+ (R01520, EC 1.1.1.47). Catalysed by glucose 1-dehydrogenase: HUG10_06820.
* D-Glucono-1,5-lactone <=> beta-D-Glucose. beta-D-Glucose + NADP+ <=> D-Glucono-1,5-lactone + NADPH + H+ (R01521, EC 1.1.1.47). Catalysed by glucose 1-dehydrogenase: HUG10_06820.
* O-Phospho-L-serine <=> L-Cysteine. O-Phospho-L-serine + Hydrogen sulfide <=> L-Cysteine + Orthophosphate (R07274, EC 2.5.1.47). Catalysed by cysteine synthase: HUG10_05055.
* Thymidine <=> dTMP. ATP + Thymidine <=> ADP + dTMP (R01567, EC 2.7.1.21). Catalysed by thymidine kinase: HUG10_03815.
* Thymidine <=> dTMP. dTMP + H2O <=> Thymidine + Orthophosphate (R01569, EC 3.1.3.5). Catalysed by 5'-nucleotidase: HUG10_03645; 5'/3'-nucleotidase: HUG10_06285, surE.
* 3-Oxopimeloyl-CoA <=> Glutaryl-CoA. 3-Oxopimeloyl-CoA + CoA <=> Glutaryl-CoA + Acetyl-CoA (R05586, EC 2.3.1.16). Catalysed by acetyl-CoA acyltransferase: HUG10_11000.
* Biotin <=> Biotinyl-5'-AMP. ATP + Biotin <=> Diphosphate + Biotinyl-5'-AMP (R01074, EC 6.3.4.15). Catalysed by BirA family transcriptional regulator, biotin operon repressor / biotin---[acetyl-CoA-carboxylase] ligase: HUG10_03655.
* Biotinyl-5'-AMP <=> Holo-[carboxylase]. Biotinyl-5'-AMP + Apo-[carboxylase] <=> AMP + Holo-[carboxylase] (R05145, EC 6.3.4.15). Catalysed by BirA family transcriptional regulator, biotin operon repressor / biotin---[acetyl-CoA-carboxylase] ligase: HUG10_03655.
* HCO3- <=> CO2. HCO3- + H+ <=> CO2 + H2O (R10092, EC 4.2.1.1). Catalysed by carbonic anhydrase: HUG10_05680.
* Starch <=> alpha-D-Glucose. Starch + H2O <=> D-Glucose + Starch (R01790, EC 3.2.1.3). Catalysed by glucoamylase: HUG10_16980.
* Starch <=> Dextrin. Starch <=> Dextrin + Maltose (R02112, EC 3.2.1.1). Catalysed by maltose alpha-D-glucosyltransferase / alpha-amylase: HUG10_17750.
* Maltodextrin <=> Maltose. Maltodextrin + H2O <=> Maltose (R11262, EC 3.2.1.1). Catalysed by maltose alpha-D-glucosyltransferase / alpha-amylase: HUG10_17750.
* Maltose <=> alpha,alpha-Trehalose (R01557, EC 5.4.99.16). Catalysed by maltose alpha-D-glucosyltransferase / alpha-amylase: HUG10_17750.
* S-Adenosyl-L-homocysteine <=> S-Inosyl-L-homocysteine. S-Adenosyl-L-homocysteine + H2O <=> S-Inosyl-L-homocysteine + Ammonia (R00193, EC 3.5.4.28). Catalysed by 5-methylthioadenosine/S-adenosylhomocysteine deaminase: HUG10_02060, HUG10_12455.
* 4a-Hydroxytetrahydrobiopterin <=> Dihydrobiopterin. 4a-Hydroxytetrahydrobiopterin <=> Dihydrobiopterin + H2O (R04734, EC 4.2.1.96). Catalysed by 4a-hydroxytetrahydrobiopterin dehydratase: HUG10_09280.
* Tetrahydrobiopterin <=> 7,8-Dihydrobiopterin. Tetrahydrobiopterin + NADP+ <=> 7,8-Dihydrobiopterin + NADPH + H+ (R11765, EC 1.5.1.3). Catalysed by dihydrofolate reductase: HUG10_04950.
* L-2,4-Diaminobutanoate <=> 1,3-Diaminopropane. L-2,4-Diaminobutanoate <=> 1,3-Diaminopropane + CO2 (R07650, EC 4.1.1.86). Catalysed by L-2,4-diaminobutyrate decarboxylase: HUG10_15985.
* Galactosylceramide <=> Sulfatide. Sulfatide + H2O <=> Galactosylceramide + Sulfate (R04856, EC 3.1.6.1). Catalysed by arylsulfatase: HUG10_15510.
* D-Galactaro-1,4-lactone <=> 5-Dehydro-4-deoxy-D-glucarate (R10847, EC 5.5.1.27). Catalysed by D-galactarolactone cycloisomerase: HUG10_06970, HUG10_07125, HUG10_11805, HUG10_15365.
* Molybdoenzyme molybdenum cofactor <=> Guanylyl molybdenum cofactor. Molybdoenzyme molybdenum cofactor + GTP <=> Guanylyl molybdenum cofactor + Diphosphate (R11581, EC 2.7.7.77). Catalysed by molybdenum cofactor guanylyltransferase: HUG10_09510.
* Propanoate <=> Propanoyl-CoA. ATP + Propanoate + CoA <=> ADP + Orthophosphate + Propanoyl-CoA (R00920, EC 6.2.1.13). Catalysed by acetate---CoA ligase (ADP-forming) subunit alpha: HUG10_18635; acetate---CoA ligase (ADP-forming) subunit beta: HUG10_18630; acetate---CoA ligase (ADP-forming): HUG10_15260.
* Propanoate <=> Propanoyl-CoA. ATP + Propanoate + CoA <=> AMP + Diphosphate + Propanoyl-CoA (R00925, EC 6.2.1.1). Catalysed by acetyl-CoA synthetase: HUG10_05370, HUG10_08305, acs.
* myo-Inositol 4-phosphate <=> myo-Inositol. myo-Inositol 4-phosphate + H2O <=> myo-Inositol + Orthophosphate (R01186, EC 3.1.3.25). Catalysed by myo-inositol-1(or 4)-monophosphatase: HUG10_03015, HUG10_06550.
* 4-Aminobutyraldehyde <=> 4-Aminobutanoate. 4-Aminobutyraldehyde + NADP+ + H2O <=> 4-Aminobutanoate + NADPH + H+ (R01986, EC 1.2.1.3). Catalysed by aldehyde dehydrogenase (NAD+): HUG10_08070, HUG10_15605, HUG10_18575, HUG10_19105.
* 4-Aminobutyraldehyde <=> 4-Aminobutanoate. 4-Aminobutyraldehyde + NAD+ + H2O <=> 4-Aminobutanoate + NADH + H+ (R02549, EC 1.2.1.3). Catalysed by aldehyde dehydrogenase (NAD+): HUG10_08070, HUG10_15605, HUG10_18575, HUG10_19105.
* 3,4-Dihydroxymandelaldehyde <=> 3,4-Dihydroxyphenylethyleneglycol. 3,4-Dihydroxyphenylethyleneglycol + NAD+ <=> 3,4-Dihydroxymandelaldehyde + NADH + H+ (R04880, EC 1.1.1.1). Catalysed by alcohol dehydrogenase: HUG10_01885.
* Creatinine <=> Creatine. Creatinine + H2O <=> Creatine (R01884, EC 3.5.2.10). Catalysed by creatinine amidohydrolase: HUG10_00955, HUG10_05960, HUG10_06330, HUG10_14815, HUG10_17960.
* N-Methylhydantoin <=> N-Carbamoylsarcosine. ATP + N-Methylhydantoin + 2 H2O <=> ADP + Orthophosphate + N-Carbamoylsarcosine (R03187, EC 3.5.2.14). Catalysed by N-methylhydantoinase A: HUG10_09535; N-methylhydantoinase B: HUG10_09530.
* Parapyruvate <=> Pyruvate. Parapyruvate <=> 2 Pyruvate (R00008, EC 4.1.3.17). Catalysed by 4-hydroxy-4-methyl-2-oxoglutarate aldolase: HUG10_07110, HUG10_07655, HUG10_15900.
* Arabinan <=> L-Arabinose. Arabinan + H2O <=> Arabinan + L-Arabinose (R01762, EC 3.2.1.55). Catalysed by alpha-L-arabinofuranosidase: HUG10_09720.
* Lactose <=> alpha-D-Glucose + D-Galactose. Lactose + H2O <=> alpha-D-Glucose + D-Galactose (R01678, EC 3.2.1.23). Catalysed by beta-galactosidase: HUG10_15755, HUG10_16330.
* sn-Glycerol 3-phosphate <=> Glycerol. ATP + Glycerol <=> ADP + sn-Glycerol 3-phosphate (R00847, EC 2.7.1.30). Catalysed by glycerol kinase: glpK (HUG10_18015).
* sn-Glycerol 3-phosphate <=> Glycerone phosphate. sn-Glycerol 3-phosphate + FAD <=> Glycerone phosphate + FADH2 (R00848, EC 1.1.5.3). Catalysed by glycerol-3-phosphate dehydrogenase: HUG10_06660, glpA (HUG10_18020); glycerol-3-phosphate dehydrogenase subunit B: glpB (HUG10_18025); glycerol-3-phosphate dehydrogenase subunit C: HUG10_18030.
* 1,2-Diacyl-3-alpha-D-glucosyl-sn-glycerol <=> alpha-Kojibiosyldiacylglycerol. UDP-glucose + 1,2-Diacyl-3-alpha-D-glucosyl-sn-glycerol <=> UDP + alpha-Kojibiosyldiacylglycerol (R05164, EC 2.4.1.208). Catalysed by 1,2-diacylglycerol-3-alpha-glucose alpha-1,2-glucosyltransferase: HUG10_06070.
* Pectate <=> 4-(4-Deoxy-alpha-D-gluc-4-enuronosyl)-D-galacturonate. Pectate <=> 4-(4-Deoxy-alpha-D-gluc-4-enuronosyl)-D-galacturonate + Pectate (R02361, EC 4.2.2.2). Catalysed by pectate lyase: HUG10_15300.
* 4-Deoxy-L-threo-hex-4-enopyranuronate <=> 5-Dehydro-4-deoxy-D-glucuronate (R13196, EC 4.2.99.25). Catalysed by unsaturated pyranuronate lyase: HUG10_01595, HUG10_20290.
* CDP-diacylglycerol <=> Phosphatidylglycerophosphate. CDP-diacylglycerol + sn-Glycerol 3-phosphate <=> CMP + Phosphatidylglycerophosphate (R01801, EC 2.7.8.5). Catalysed by CDP-diacylglycerol---glycerol-3-phosphate 3-phosphatidyltransferase: HUG10_11435.
* D-Glucose 6-phosphate <=> D-Glucose. ATP + D-Glucose <=> ADP + D-Glucose 6-phosphate (R00299, EC 2.7.1.2). Catalysed by glucokinase: HUG10_16775.
* D-Glucose 6-phosphate <=> D-Fructose 6-phosphate (R00771, EC 5.3.1.9). Catalysed by glucose-6-phosphate isomerase: HUG10_10320.
* D-Glucose 6-phosphate <=> 1D-myo-Inositol 3-phosphate (R07324, EC 5.5.1.4). Catalysed by myo-inositol-1-phosphate synthase: HUG10_09095.
* Lactosylceramide <=> Glucosylceramide. Lactosylceramide + H2O <=> Glucosylceramide + D-Galactose (R03355, EC 3.2.1.23). Catalysed by beta-galactosidase: HUG10_15755, HUG10_16330.
* Glutathione <=> Cys-Gly. Glutathione + H2O <=> Cys-Gly + L-Glutamate (R00494, EC 3.4.19.13). Catalysed by gamma-glutamyltranspeptidase / glutathione hydrolase: ggt (HUG10_10230).
* Glutathione <=> (5-L-Glutamyl)-L-amino acid. Glutathione + L-Amino acid <=> Cys-Gly + (5-L-Glutamyl)-L-amino acid (R01262, EC 2.3.2.2). Catalysed by gamma-glutamyltranspeptidase / glutathione hydrolase: ggt.
* R-S-Glutathione <=> R-S-Cysteinylglycine. R-S-Glutathione + H2O <=> R-S-Cysteinylglycine + L-Glutamate (R03916, EC 2.3.2.2). Catalysed by gamma-glutamyltranspeptidase / glutathione hydrolase: ggt.
* (R)-Malate <=> Pyruvate. (R)-Malate + NAD+ <=> Pyruvate + CO2 + NADH + H+ (R00215, EC 1.1.1.83). Catalysed by tartrate dehydrogenase/decarboxylase / D-malate dehydrogenase: HUG10_06815, HUG10_06825.
* 4-Carboxy-4-hydroxy-2-oxoadipate <=> Oxaloacetate. 4-Carboxy-4-hydroxy-2-oxoadipate <=> Oxaloacetate + Pyruvate (R00350, EC 4.1.3.17). Catalysed by 4-hydroxy-4-methyl-2-oxoglutarate aldolase: HUG10_07110, HUG10_07655, HUG10_15900.
* 4-Hydroxy-2-oxoglutarate <=> Glyoxylate. 4-Hydroxy-2-oxoglutarate <=> Pyruvate + Glyoxylate (R00470, EC 4.1.3.42). Catalysed by 2-dehydro-3-deoxyphosphogluconate aldolase / (4S)-4-hydroxy-2-oxoglutarate aldolase: eda.
* L-Asparagine <=> L-Aspartate. L-Asparagine + H2O <=> L-Aspartate + Ammonia (R00485, EC 3.5.1.1). Catalysed by L-asparaginase: HUG10_14970; L-asparaginase / beta-aspartyl-peptidase: HUG10_01575.
* L-Asparagine <=> L-Aspartate. ATP + L-Aspartate + L-Glutamine + H2O <=> AMP + Diphosphate + L-Asparagine + L-Glutamate (R00578, EC 6.3.5.4). Catalysed by asparagine synthase (glutamine-hydrolysing): HUG10_02440, HUG10_13840.
* ITP <=> IDP. ITP + H2O <=> IDP + Orthophosphate (R00719, EC 3.6.1.73). Catalysed by inosine/xanthosine triphosphatase: yjjX (HUG10_01125).
* ITP <=> IMP. ITP + H2O <=> IMP + Diphosphate (R00720, EC 3.6.1.66). Catalysed by XTP/dITP diphosphohydrolase: HUG10_10645.
* ITP <=> IDP. ATP + IDP <=> ADP + ITP (R00722, EC 2.7.4.6). Catalysed by nucleoside-diphosphate kinase: ndk.
* Ethanol <=> Acetaldehyde. Ethanol + NAD+ <=> Acetaldehyde + NADH + H+ (R00754, EC 1.1.1.1). Catalysed by alcohol dehydrogenase: HUG10_01885.
* D-Sorbitol <=> D-Fructose. D-Sorbitol + NAD+ <=> D-Fructose + NADH + H+ (R00875, EC 1.1.1.14). Catalysed by L-iditol 2-dehydrogenase: HUG10_15435, HUG10_15890.
* ADP-ribose <=> D-Ribose 5-phosphate. ADP-ribose + H2O <=> AMP + D-Ribose 5-phosphate (R01054, EC 3.6.1.13, 3.6.1.-). Catalysed by ADP-ribose diphosphatase: HUG10_09575, HUG10_11235.
* O-Acetyl-L-homoserine <=> L-Homocysteine. O-Acetyl-L-homoserine + Hydrogen sulfide <=> L-Homocysteine + Acetate (R01287, EC 2.5.1.49). Catalysed by O-acetylhomoserine (thiol)-lyase: HUG10_11405, HUG10_12990.
* Phenyllactate <=> Phenylpyruvate. Phenyllactate + NAD+ <=> Phenylpyruvate + NADH + H+ (R01370, EC 1.1.1.237). Catalysed by hydroxycarboxylate dehydrogenase B: HUG10_07180.
* Phenyllactate <=> Phenylpyruvate. Phenyllactate + NADP+ <=> Phenylpyruvate + NADPH + H+ (R01371, EC 1.1.1.237). Catalysed by hydroxycarboxylate dehydrogenase B: HUG10_07180.
* 2-Dehydro-3-deoxy-D-xylonate <=> 2,5-Dioxopentanoate. 2-Dehydro-3-deoxy-D-xylonate <=> 2,5-Dioxopentanoate + H2O (R09186, EC 4.2.1.141). Catalysed by 2-dehydro-3-deoxy-D-arabinonate dehydratase: HUG10_09705.
* D-Xylose <=> D-Xylono-1,4-lactone. D-Xylose + NADP+ <=> D-Xylono-1,4-lactone + NADPH + H+ (R12643, EC 1.1.1.424). Catalysed by D-xylose 1-dehydrogenase (NADP+, D-xylono-1,4-lactone-forming): HUG10_06145, HUG10_08065, HUG10_16045.
* D-Xylono-1,4-lactone <=> D-Xylonate. D-Xylono-1,4-lactone + H2O <=> D-Xylonate (R02428, EC 3.1.1.68). Catalysed by D-xylono/L-arabinono-1,4-lactonase: HUG10_06110.
* Cob(I)alamin <=> Cobamide coenzyme. ATP + Cob(I)alamin <=> Triphosphate + Cobamide coenzyme (R01492, EC 2.5.1.17). Catalysed by cob(I)alamin adenosyltransferase: HUG10_17710; cob(I)alamin adenosyltransferase: HUG10_19035.
* Deoxycytidine <=> dCMP. dCMP + H2O <=> Deoxycytidine + Orthophosphate (R01664, EC 3.1.3.5). Catalysed by 5'-nucleotidase: HUG10_03645; 5'/3'-nucleotidase: HUG10_06285, surE.
* Pyridoxal <=> Pyridoxine. Pyridoxine + NADP+ <=> Pyridoxal + NADPH + H+ (R01708, EC 1.1.1.65). Catalysed by pyridoxine 4-dehydrogenase: HUG10_04210.
* (R)-S-Lactoylglutathione <=> (R)-Lactate. (R)-S-Lactoylglutathione + H2O <=> Glutathione + (R)-Lactate (R01736, EC 3.1.2.6). Catalysed by hydroxyacylglutathione hydrolase: HUG10_18645.
* O-Acetyl-L-homoserine <=> L-Homoserine. Acetyl-CoA + L-Homoserine <=> CoA + O-Acetyl-L-homoserine (R01776, EC 2.3.1.31). Catalysed by homoserine O-acetyltransferase/O-succinyltransferase: metX.
* O-Acetyl-L-homoserine <=> L-Homocysteine. O-Acetyl-L-homoserine + Thiosulfate + Thioredoxin + H+ <=> L-Homocysteine + Sulfite + Thioredoxin disulfide + Acetate (R02026). Catalysed by O-acetylhomoserine (thiol)-lyase: HUG10_11405, HUG10_12990.
* Imidazole-4-acetaldehyde <=> Imidazole-4-acetate. Imidazole-4-acetaldehyde + NAD+ + H2O <=> Imidazole-4-acetate + NADH + H+ (R04065, EC 1.2.1.3). Catalysed by aldehyde dehydrogenase (NAD+): HUG10_08070, HUG10_15605, HUG10_18575, HUG10_19105.
* (S)-Lactaldehyde <=> (S)-Lactate. (S)-Lactaldehyde + NAD+ + H2O <=> (S)-Lactate + NADH + H+ (R01446, EC 1.2.1.22). Catalysed by lactaldehyde dehydrogenase: HUG10_16055.
* Nicotinamide-beta-riboside <=> Nicotinamide D-ribonucleotide. Nicotinamide D-ribonucleotide + H2O <=> Nicotinamide-beta-riboside + Orthophosphate (R02323, EC 3.1.3.5). Catalysed by 5'-nucleotidase: HUG10_03645; 5'/3'-nucleotidase: HUG10_06285, surE.
* Nicotinamide D-ribonucleotide <=> NAD+. ATP + Nicotinamide D-ribonucleotide <=> Diphosphate + NAD+ (R00137, EC 2.7.7.1). Catalysed by nicotinamide-nucleotide adenylyltransferase: HUG10_01055.
* Nicotinamide D-ribonucleotide <=> Nicotinate D-ribonucleotide. Nicotinamide D-ribonucleotide + H2O <=> Nicotinate D-ribonucleotide + Ammonia (R02322, EC 3.5.1.42). Catalysed by nicotinamide-nucleotide amidase: HUG10_14005.
* L-Rhamnonate <=> 2-Dehydro-3-deoxy-L-rhamnonate. L-Rhamnonate <=> 2-Dehydro-3-deoxy-L-rhamnonate + H2O (R03774, EC 4.2.1.90). Catalysed by L-rhamnonate dehydratase: HUG10_06905, HUG10_15440.
* 2,4-Diketo-3-deoxy-L-fuconate <=> (S)-Lactate. 2,4-Diketo-3-deoxy-L-fuconate + H2O <=> (S)-Lactate + Pyruvate (R10691, EC 3.7.1.26). Catalysed by 2,4-didehydro-3-deoxy-L-rhamnonate hydrolase: HUG10_15450.
* Deoxycytidine <=> Deoxyuridine. Deoxycytidine + H2O <=> Deoxyuridine + Ammonia (R02485, EC 3.5.4.5). Catalysed by cytidine deaminase: cdd.
* Deoxyuridine <=> dUMP. ATP + Deoxyuridine <=> ADP + dUMP (R02099, EC 2.7.1.21). Catalysed by thymidine kinase: HUG10_03815.
* Deoxyuridine <=> dUMP. dUMP + H2O <=> Deoxyuridine + Orthophosphate (R02102, EC 3.1.3.5). Catalysed by 5'-nucleotidase: HUG10_03645; 5'/3'-nucleotidase: HUG10_06285, surE.
* Deoxyuridine <=> Uracil. Deoxyuridine + Orthophosphate <=> Uracil + 2-Deoxy-D-ribose 1-phosphate (R02484, EC 2.4.2.3). Catalysed by uridine phosphorylase: HUG10_05400.
* (R)-S-Lactoylglutathione <=> Methylglyoxal. (R)-S-Lactoylglutathione <=> Glutathione + Methylglyoxal (R02530, EC 4.4.1.5). Catalysed by lactoylglutathione lyase: HUG10_03370, HUG10_14260.
* beta-D-Fructose 6-phosphate <=> alpha-D-Glucose 6-phosphate. alpha-D-Glucose 6-phosphate <=> beta-D-Fructose 6-phosphate (R02740, EC 5.3.1.9). Catalysed by glucose-6-phosphate isomerase: HUG10_10320.
* 2-Deoxy-D-ribose 1-phosphate <=> 2-Deoxy-D-ribose 5-phosphate (R02749, EC 5.4.2.7). Catalysed by phosphopentomutase: HUG10_07990.
* 2-Deoxy-D-ribose 5-phosphate <=> D-Glyceraldehyde 3-phosphate. 2-Deoxy-D-ribose 5-phosphate <=> D-Glyceraldehyde 3-phosphate + Acetaldehyde (R01066, EC 4.1.2.4). Catalysed by deoxyribose-phosphate aldolase: deoC (HUG10_01565).
* 3-Oxoacyl-[acyl-carrier protein] <=> (3R)-3-Hydroxyacyl-[acyl-carrier protein]. (3R)-3-Hydroxyacyl-[acyl-carrier protein] + NADP+ <=> 3-Oxoacyl-[acyl-carrier protein] + NADPH + H+ (R02767, EC 1.1.1.100). Catalysed by 3-oxoacyl-[acyl-carrier protein] reductase: HUG10_11920, HUG10_15550, HUG10_15610, HUG10_18740.
* XTP <=> Xanthosine 5'-phosphate. XTP + H2O <=> Xanthosine 5'-phosphate + Diphosphate (R02720, EC 3.6.1.66). Catalysed by XTP/dITP diphosphohydrolase: HUG10_10645.
* Reduced coenzyme F420 <=> Coenzyme F420. Coenzyme F420 + Hydrogen <=> Reduced coenzyme F420 (R03025, EC 1.12.98.1). Catalysed by coenzyme F420 hydrogenase subunit beta: HUG10_08905.
* 4-Trimethylammoniobutanal <=> 4-Trimethylammoniobutanoate. 4-Trimethylammoniobutanal + NAD+ + H2O <=> 4-Trimethylammoniobutanoate + NADH + H+ (R03283, EC 1.2.1.3). Catalysed by aldehyde dehydrogenase (NAD+): HUG10_08070, HUG10_15605, HUG10_18575, HUG10_19105.
* (R)-3-(4-Hydroxyphenyl)lactate <=> 3-(4-Hydroxyphenyl)pyruvate. (R)-3-(4-Hydroxyphenyl)lactate + NAD+ <=> 3-(4-Hydroxyphenyl)pyruvate + NADH + H+ (R03337, EC 1.1.1.237). Catalysed by hydroxycarboxylate dehydrogenase B: HUG10_07180.
* (R)-3-(4-Hydroxyphenyl)lactate <=> 3-(4-Hydroxyphenyl)pyruvate. (R)-3-(4-Hydroxyphenyl)lactate + NADP+ <=> 3-(4-Hydroxyphenyl)pyruvate + NADPH + H+ (R03339, EC 1.1.1.237). Catalysed by hydroxycarboxylate dehydrogenase B: HUG10_07180.
* 3'-AMP <=> Adenosine. 3'-AMP + H2O <=> Adenosine + Orthophosphate (R01562, EC 3.1.3.6). Catalysed by 5'/3'-nucleotidase: HUG10_06285, surE.
* 3'-UMP <=> Uridine. 3'-UMP + H2O <=> Uridine + Orthophosphate (R01877, EC 3.1.3.6). Catalysed by 5'/3'-nucleotidase: HUG10_06285, surE.
* Carbamate <=> Carbamoyl phosphate. ATP + Carbamate <=> ADP + Carbamoyl phosphate (R01395, EC 6.3.5.5). Catalysed by carbamoyl-phosphate synthase large subunit: carB; carbamoyl-phosphate synthase small subunit: carA.
* L-Selenocysteine <=> L-Alanine + Hydrogen selenide. L-Selenocysteine + Reduced acceptor <=> Hydrogen selenide + L-Alanine + Acceptor (R03599, EC 4.4.1.16). Catalysed by cysteine desulfurase / selenocysteine lyase: HUG10_12500.
* Glutaminyl-tRNA <=> L-Glutamyl-tRNA(Gln). Glutaminyl-tRNA + L-Glutamate + Orthophosphate + ADP <=> L-Glutamyl-tRNA(Gln) + L-Glutamine + ATP + H2O (R03905, EC 6.3.5.7). Catalysed by aspartyl-tRNA(Asn)/glutamyl-tRNA(Gln) amidotransferase subunit A: gatA (HUG10_02420), HUG10_03225; aspartyl-tRNA(Asn)/glutamyl-tRNA(Gln) amidotransferase subunit B: gatB (HUG10_14765); aspartyl-tRNA(Asn)/glutamyl-tRNA(Gln) amidotransferase subunit C: gatC (HUG10_02425); glutamyl-tRNA(Gln) amidotransferase subunit E: gatE (HUG10_04055); glutamyl-tRNA(Gln) amidotransferase subunit D: gatD (HUG10_00880).
* 3'-CMP <=> Cytidine. 3'-CMP + H2O <=> Cytidine + Orthophosphate (R02370, EC 3.1.3.6). Catalysed by 5'/3'-nucleotidase: HUG10_06285, surE.
* 2-Methylbut-2-enoyl-CoA <=> (S)-2-Methylbutanoyl-CoA. (S)-2-Methylbutanoyl-CoA + Acceptor <=> 2-Methylbut-2-enoyl-CoA + Reduced acceptor (R03172, EC 1.3.8.1, 1.3.8.7). Catalysed by butyryl-CoA dehydrogenase: HUG10_06395; acyl-CoA dehydrogenase: HUG10_06005, HUG10_18235, HUG10_18485.
* 4-Hydroxyphenylethanol <=> 4-Hydroxyphenylacetaldehyde. 4-Hydroxyphenylethanol + NAD+ <=> 4-Hydroxyphenylacetaldehyde + NADH + H+ (R04304, EC 1.1.1.90). Catalysed by aryl-alcohol dehydrogenase: HUG10_14280.
* 3-(3-Hydroxyphenyl)propanoic acid <=> 3-(2,3-Dihydroxyphenyl)propanoate. 3-(3-Hydroxyphenyl)propanoic acid + Oxygen + NADH + H+ <=> 3-(2,3-Dihydroxyphenyl)propanoate + H2O + NAD+ (R06786, EC 1.14.13.127). Catalysed by 3-(3-hydroxy-phenyl)propionate hydroxylase: HUG10_18580.
* 5-Hydroxyindoleacetaldehyde <=> 5-Hydroxyindoleacetate. 5-Hydroxyindoleacetaldehyde + NAD+ + H2O <=> 5-Hydroxyindoleacetate + H+ + NADH (R04903, EC 1.2.1.3). Catalysed by aldehyde dehydrogenase (NAD+): HUG10_08070, HUG10_15605, HUG10_18575, HUG10_19105.
* Se-Methyl-L-selenocysteine <=> Methaneselenol. Se-Methyl-L-selenocysteine + H2O <=> Pyruvate + Ammonia + Methaneselenol (R09366, EC 4.4.1.1). Catalysed by cystathionine gamma-lyase: HUG10_03320.
* Selenohomocysteine <=> L-Selenomethionine. Selenohomocysteine + 5-Methyltetrahydropteroyltri-L-glutamate <=> L-Selenomethionine + Tetrahydropteroyltri-L-glutamate (R09365, EC 2.1.1.14). Catalysed by 5-methyltetrahydropteroyltriglutamate--homocysteine methyltransferase: HUG10_03080, HUG10_03085, HUG10_16265.
* L-Selenomethionine <=> Methaneselenol. L-Selenomethionine + H2O <=> Methaneselenol + Ammonia + 2-Oxobutanoate (R04770, EC 4.4.1.1). Catalysed by cystathionine gamma-lyase: HUG10_03320.
* L-Selenomethionine <=> Selenomethionyl-tRNA(Met). ATP + L-Selenomethionine + tRNA(Met) <=> AMP + Diphosphate + Selenomethionyl-tRNA(Met) (R04773, EC 6.1.1.10). Catalysed by methionyl-tRNA synthetase: metG (HUG10_01965).
* Guanosine 3'-phosphate <=> Guanosine. Guanosine 3'-phosphate + H2O <=> Guanosine + Orthophosphate (R02148, EC 3.1.3.6). Catalysed by 5'/3'-nucleotidase: HUG10_06285, surE.
* trans-3-Chloroacrylic acid <=> trans-3-Chloroallyl aldehyde. trans-3-Chloroallyl aldehyde + H2O <=> trans-3-Chloroacrylic acid + 2 H+ (R05237, EC 1.2.1.3). Catalysed by aldehyde dehydrogenase (NAD+): HUG10_08070, HUG10_15605, HUG10_18575, HUG10_19105.
* trans-3-Chloroallyl aldehyde <=> trans-3-Chloro-2-propene-1-ol. trans-3-Chloro-2-propene-1-ol + NAD+ <=> trans-3-Chloroallyl aldehyde + NADH + H+ (R05233, EC 1.1.1.1). Catalysed by alcohol dehydrogenase: HUG10_01885.
* cis-3-Chloroacrylic acid <=> cis-3-Chloroallyl aldehyde. cis-3-Chloroallyl aldehyde + H2O <=> cis-3-Chloroacrylic acid + 2 H+ (R05238, EC 1.2.1.3). Catalysed by aldehyde dehydrogenase (NAD+): HUG10_08070, HUG10_15605, HUG10_18575, HUG10_19105.
* cis-3-Chloroallyl aldehyde <=> cis-3-Chloro-2-propene-1-ol. cis-3-Chloro-2-propene-1-ol + NAD+ <=> cis-3-Chloroallyl aldehyde + NADH + H+ (R05234, EC 1.1.1.1). Catalysed by alcohol dehydrogenase: HUG10_01885.
* Chloroacetic acid <=> Chloroacetaldehyde. Chloroacetaldehyde + NAD+ + H2O <=> Chloroacetic acid + NADH + H+ (R05286, EC 1.2.1.3). Catalysed by aldehyde dehydrogenase (NAD+): HUG10_08070, HUG10_15605, HUG10_18575, HUG10_19105.
* Chloroacetic acid <=> Glycolate. Chloroacetic acid + H2O <=> Glycolate + Hydrochloric acid (R05287, EC 3.8.1.2). Catalysed by 2-haloacid dehalogenase: HUG10_14150.
* 4-Chlorocatechol <=> 5-Chloro-2-hydroxymuconic semialdehyde. 4-Chlorocatechol + Oxygen <=> 5-Chloro-2-hydroxymuconic semialdehyde (R05406, EC 1.13.11.2). Catalysed by catechol 2,3-dioxygenase: HUG10_04865.
* L-Allothreonine <=> Glycine. L-Allothreonine <=> Glycine + Acetaldehyde (R06171, EC 4.1.2.48). Catalysed by threonine aldolase: HUG10_13545.
* (R,R)-Tartaric acid <=> 2-Hydroxy-3-oxosuccinate. (R,R)-Tartaric acid + NAD+ <=> 2-Hydroxy-3-oxosuccinate + NADH + H+ (R06180, EC 1.1.1.93). Catalysed by tartrate dehydrogenase/decarboxylase / D-malate dehydrogenase: HUG10_06815, HUG10_06825.
* (R)-Lipoate <=> Lipoyl-AMP. ATP + (R)-Lipoate <=> Diphosphate + Lipoyl-AMP (R07770, EC 6.3.1.20). Catalysed by lipoate---protein ligase: HUG10_16990.
* 1D-chiro-Inositol <=> 1-Keto-D-chiro-inositol. 1D-chiro-Inositol + NAD+ <=> 1-Keto-D-chiro-inositol + NADH + H+ (R09951, EC 1.1.1.369). Catalysed by myo-inositol 2-dehydrogenase / D-chiro-inositol 1-dehydrogenase: HUG10_09670.
* (S)-2-Aminobutanoate <=> 2-Oxobutanoate. (S)-2-Aminobutanoate + 2-Oxoglutarate <=> 2-Oxobutanoate + L-Glutamate (R10991, EC 2.6.1.42). Catalysed by branched-chain amino acid aminotransferase: HUG10_13935, HUG10_18220.
* (R)-Lipoate <=> Enzyme N6-(lipoyl)lysine. ATP + (R)-Lipoate + [Lipoyl-carrier protein]-L-lysine <=> Protein N6-(lipoyl)lysine + AMP + Diphosphate (R11143, EC 6.3.1.20). Catalysed by lipoate---protein ligase: HUG10_16990.
* Isomaltose <=> D-Glucose. Isomaltose + H2O <=> alpha-D-Glucose + D-Glucose (R01718, EC 3.2.1.10). Catalysed by oligo-1,6-glucosidase: HUG10_17745.
* (R)-Lipoate <=> Lipoylprotein. ATP + (R)-Lipoate + Glycine cleavage system H <=> Lipoylprotein + AMP + Diphosphate (R12433, EC 6.3.1.20). Catalysed by lipoate---protein ligase: HUG10_16990.
* Dihydrolipoate <=> Dihydrolipoyl-AMP. ATP + Dihydrolipoate <=> Dihydrolipoyl-AMP + Diphosphate (R12434). Catalysed by lipoate---protein ligase: HUG10_16990.

Other genes on the map:
* ahaH (HUG10_18125): ATP synthase archaeal subunit H [K02107]
* HUG10_18155: ATP synthase subunit A [K02117; EC 7.1.2.2, 7.2.2.1]
* HUG10_18160: ATP synthase subunit B [K02118]
* HUG10_18145: V-type ATP synthase subunit C [K02119]
* HUG10_18175: V-type ATP synthase subunit D [K02120]
* HUG10_18140: V-type ATP synthase subunit E [K02121]
* HUG10_18150: V-type ATP synthase subunit F [K02122]
* HUG10_18130: V-type ATP synthase subunit I [K02123]
* HUG10_18135: hypothetical protein [K02124]
* HUG10_14215: cbb3-type cytochrome c oxidase subunit I [K02274; EC 7.1.1.9]
* HUG10_18300: cbb3-type cytochrome c oxidase subunit I [K02274; EC 7.1.1.9]
* coxB (HUG10_08550): cytochrome c oxidase subunit II [K02275; EC 7.1.1.9]
* coxB (HUG10_11970): cytochrome c oxidase subunit II [K02275; EC 7.1.1.9]
* HUG10_08205: heme-copper oxidase subunit III [K02276; EC 7.1.1.9]
* HUG10_11980: cytochrome C oxidase subunit IV family protein [K02277; EC 7.1.1.9]
* HUG10_04750: hypothetical protein [K02639]
* HUG10_05405: FAD-dependent oxidoreductase [K03885; EC 1.6.5.9]
* HUG10_06725: FAD-dependent oxidoreductase [K03885; EC 1.6.5.9]
* HUG10_11975: cbb3-type cytochrome c oxidase subunit I [K15408; EC 7.1.1.9]
* HUG10_00550: DoxX family membrane protein [K16937; EC 1.8.5.2]
* HUG10_04280: DoxX family protein [K16937; EC 1.8.5.2]
* HUG10_16275: DoxX family protein [K16937; EC 1.8.5.2]
* HUG10_20165: DoxX family protein [K16937; EC 1.8.5.2]
* HUG10_02185: glucose 1-dehydrogenase [K22969; EC 1.1.1.47]

Modules complete in this genome:
* Valine/isoleucine biosynthesis, pyruvate => valine / 2-oxobutanoate => isoleucine (M00019)
* Cysteine biosynthesis, serine => cysteine (M00021)
* Tryptophan biosynthesis, chorismate => tryptophan (M00023)
* C10-C20 isoprenoid biosynthesis, bacteria (M00364)
* C10-C20 isoprenoid biosynthesis, archaea (M00365)
* Histidine biosynthesis, PRPP => histidine (M00026)
* De novo purine biosynthesis, PRPP + glutamine => IMP (M00048)
* Adenine ribonucleotide biosynthesis, IMP => ADP,ATP (M00049)
* De novo pyrimidine biosynthesis, glutamine (+ PRPP) => UMP (M00051)
* Pyrimidine ribonucleotide biosynthesis, UMP => UDP/UTP,CDP/CTP (M00052)
* beta-Oxidation, acyl-CoA synthesis (M00086)
* Succinate dehydrogenase, prokaryotes (M00149)
* Citrate cycle, first carbon oxidation, oxaloacetate => 2-oxoglutarate (M00010)
* Citrate cycle, second carbon oxidation, 2-oxoglutarate => oxaloacetate (M00011)
* Glyoxylate cycle (M00012)
* Glycolysis, core module involving three-carbon compounds (M00002)
* Gluconeogenesis, oxaloacetate => fructose-6P (M00003)
* PRPP biosynthesis, ribose-5P => PRPP (M00005)
* Citrate cycle (TCA cycle, Krebs cycle) (M00009)
* Threonine biosynthesis, aspartate => homoserine => threonine (M00018)
* F420 biosynthesis, archaea (M00378)
* Propanoyl-CoA metabolism, propanoyl-CoA => succinyl-CoA (M00741)
* Ornithine biosynthesis, mediated by LysW, glutamate => ornithine (M00763)
* Isoleucine biosynthesis, pyruvate => 2-oxobutanoate (M00535)
* Cytochrome c oxidase, prokaryotes (M00155)
* Glycine cleavage system (M00621)
* Isoleucine biosynthesis, threonine => 2-oxobutanoate => isoleucine (M00570)
* V/A-type ATPase, prokaryotes (M00159)
* Leucine biosynthesis, 2-oxoisovalerate => 2-oxoisocaproate (M00432)
* CAM (Crassulacean acid metabolism), dark (M00168)
* Pyruvate oxidation, pyruvate => acetyl-CoA (M00307)
* Semi-phosphorylative Entner-Doudoroff pathway, gluconate => glycerate-3P (M00308)
* C5 isoprenoid biosynthesis, mevalonate pathway, archaea (M00849)
* Arginine biosynthesis, ornithine => arginine (M00844)
* Molybdenum cofactor biosynthesis, GTP => molybdenum cofactor (M00880)
* Coenzyme A biosynthesis, archaea, 2-oxoisovalerate => 4-phosphopantoate => CoA (M00914)
* Pentose bisphosphate pathway (nucleoside degradation), archaea, nucleoside/NMP => 3-PGA/glycerone phosphate (M00968)
* UDP-GlcNAc biosynthesis, prokaryotes, Fru-6P => UDP-GlcNAc (M00909)
* Pyridoxal phosphate biosynthesis, R5P + glyceraldehyde-3P + glutamine => pyridoxal-P (M00916)
* Thiamine biosynthesis, archaea, AIR (+ NAD+) => TMP/TPP (M00896)
* Bacterioruberin biosynthesis, archaea, lycopene => bacterioruberin (M01041)
* UDP-ManNAcA biosynthesis, UDP-GlcNAc => UDP-ManNAcA (M01014)
* Methylcitrate cycle (M00982)

Related pathways:
* Glycolysis / Gluconeogenesis; Citrate cycle (TCA cycle); Pentose phosphate pathway; Pentose and glucuronate interconversions; Fructose and mannose metabolism; Galactose metabolism; Ascorbate and aldarate metabolism; Fatty acid biosynthesis; Fatty acid degradation; Steroid biosynthesis; Ubiquinone and other terpenoid-quinone biosynthesis; Oxidative phosphorylation; Arginine biosynthesis; Purine metabolism; Pyrimidine metabolism; Alanine, aspartate and glutamate metabolism; Glycine, serine and threonine metabolism; Monobactam biosynthesis; Cysteine and methionine metabolism; Valine, leucine and isoleucine degradation; Valine, leucine and isoleucine biosynthesis; Lysine biosynthesis; Lysine degradation; Arginine and proline metabolism; Histidine metabolism; Tyrosine metabolism; Phenylalanine metabolism; Chlorocyclohexane and chlorobenzene degradation; Benzoate degradation; Tryptophan metabolism; Phenylalanine, tyrosine and tryptophan biosynthesis; Novobiocin biosynthesis; Phenazine biosynthesis; beta-Alanine metabolism; Taurine and hypotaurine metabolism; Selenocompound metabolism; Cyanoamino acid metabolism; D-Amino acid metabolism; Glutathione metabolism; Starch and sucrose metabolism; Other glycan degradation; Amino sugar and nucleotide sugar metabolism; Streptomycin biosynthesis; Exopolysaccharide biosynthesis; Teichoic acid biosynthesis; Glycerolipid metabolism; Inositol phosphate metabolism; Glycerophospholipid metabolism; alpha-Linolenic acid metabolism; Sphingolipid metabolism; Pyruvate metabolism; Xylene degradation; Chloroalkane and chloroalkene degradation; Naphthalene degradation; Aminobenzoate degradation; Glyoxylate and dicarboxylate metabolism; Propanoate metabolism; Styrene degradation; Butanoate metabolism; C5-Branched dibasic acid metabolism; One carbon pool by folate; Methane metabolism; Carbon fixation by Calvin cycle; Other carbon fixation pathways; Thiamine metabolism; Riboflavin metabolism; Vitamin B6 metabolism; Nicotinate and nicotinamide metabolism; Pantothenate and CoA biosynthesis; Biotin metabolism; Lipoic acid metabolism; Folate biosynthesis; Porphyrin metabolism; Terpenoid backbone biosynthesis; Carotenoid biosynthesis; Pinene, camphor and geraniol degradation; Sesquiterpenoid and triterpenoid biosynthesis; Nitrogen metabolism; Sulfur metabolism; Biosynthesis of various plant secondary metabolites
